AGORA2 Escherichia coli KTE82: Vitamin A metabolism
Organism: Escherichia coli KTE82
4 reactions and 12 genes.

1. Retinol Dehydrogenase (All-Trans), EC 1.1.1.1, 1.1.1.105
   NAD+ + All-trans-Retinol <-> H+ + NADH + All-trans-Retinal  (cytosol)
   Genes: WP_001058802.1 or WP_000645191.1 or WP_001362455.1 or WGM_RS01625 or WGM_RS16790 or WGM_RS04935 or WGM_RS17810 or WGM_RS22735

2. Retinol Isomerase (11-Cis), EC 5.2.1.7
   All-trans-Retinol <-> 11-cis-retinol  (cytosol)
   Genes: WP_001216325.1

3. Long-Chain-Alcohol O-Fatty-Acyltransferase, EC 2.3.1.75, 2.3.1.76, 2.3.1.135
   Palmitoyl-CoA (n-C16:0CoA) + 11-cis-retinol <-> 11-Cis-Retinyl-Palmitate + CoA  (cytosol)
   Genes: WGM_RS11300 or WP_000086716.1 or WP_000582992.1

4. Acyl-CoA:retinol O-acyltransferase
   Acyl coenzyme A + All-trans-Retinol <-> Retinyl Ester + CoA + H+  (cytosol)
   Genes: WGM_RS11300 or WP_000582992.1 or WP_000086716.1

Genes: WGM_RS11300, WP_000086716.1, WP_000582992.1, WP_001058802.1, WP_000645191.1, WP_001362455.1, WGM_RS01625, WGM_RS16790, WGM_RS04935, WGM_RS17810, WGM_RS22735, WP_001216325.1